One subsystem of KBase model GCF_000008625.1, a genome-scale metabolic model of Aquifex aeolicus VF5: 4 reactions and 4 genes.
The model file names no subsystems; reactions are grouped by the subsystem or pathway that their identifiers have in BiGG, VMH, KEGG or MetaCyc, so a group may be only a fragment of its pathway.

- 3 NADH + 5 H+ + Nitrite → 2 H2O + 3 NAD + NH3 in the cytosol. ammonium-hydroxide:NADP+ oxidoreductase (EC 1.6.6.-, 1.7.1.15, 1.7.1.4), encoded by aq_835 or (aq_217 and aq_206).
- 3 NADPH + 5 H+ + Nitrite → 2 H2O + 3 NADP + NH3 in the cytosol. Nitrite reductase (NAD(P)H) (EC 1.7.1.4), encoded by aq_206 or aq_835.
- H+ + H2CO3 + Cyanate ⇌ CO2 + Carbamate in the cytosol. Cyanate C-N-lyase (EC 4.2.1.104), encoded by aq_212. KEGG R03546.
- 2 H+ + Carbamate ⇌ CO2 + NH3 in the cytosol. carbamate hydro-lyase (EC 3.5.1.110, 4.2.1.104), encoded by aq_212. KEGG R07316.

Subsystem: Nitrogen metabolism